AGORA2 Salmonella enterica subsp enterica serovar Enteritidis str CHS4: Plant polysaccharide degradation
Organism: Salmonella enterica subsp enterica serovar Enteritidis str CHS4
6 reactions and 4 genes.

1. UDP-apiose:apigenin 7-O-beta-D-glucoside 2-O-beta-D-apiofuranosyltransferase
   Apigenin 7-O-beta-D-glucoside + UDP-apiose <-> Apigenin 7-O-[beta-D-apiosyl-(1->2)-beta-D-glucoside] + H+ + UDP  (cytosol)
   Genes: SEEECHS4_RS29380

2. arabinotriose arabinosidase, periplasmatic
   Arabinotriose + 2 H2O -> 3 L-arabinose  (periplasm)

3. ATP:L-arabinose 1-phosphotransferase
   L-arabinose + ATP <-> ADP + beta-L-Arabinose 1-phosphate  (cytosol)
   Genes: WP_000143967.1 or SEEECHS4_RS31805

4. a-galactosidase (melibiose), EC 3.2.1.22
   H2O + Melibiose -> D-Galactose + D-glucose  (cytosol)
   Genes: SEEECHS4_RS27225

5. a-galactosidase (stachyose), EC 3.2.1.22
   H2O + Stachyose <-> D-Galactose + Raffinose  (cytosol)
   Genes: SEEECHS4_RS27225

6. Raffinose galactohydrolase, EC 3.2.1.22
   H2O + Raffinose -> D-Galactose + Sucrose  (cytosol)
   Genes: SEEECHS4_RS27225